One subsystem of KBase model GCF_002240355.1, a genome-scale metabolic model of Prauserella marina: 10 reactions and 11 genes.
The model file names no subsystems; reactions are grouped by the subsystem or pathway that their identifiers have in BiGG, VMH, KEGG or MetaCyc, so a group may be only a fragment of its pathway.

1. 2-Methyl-3-oxopropanoate:NAD+ oxidoreductase (CoA-propanoylating), EC 1.2.1.27
   NAD + CoA + 3-Oxo-2-methylpropanoate <-> NADH + CO2 + Propionyl-CoA  (cytosol)
   Genes: BAY61_RS18700 and BAY61_RS09550
   KEGG R00922

2. propanoyl-CoA:oxaloacetate C-propanoyltransferase (thioester-hydrolysing, 1-carboxyethyl-forming), EC 2.3.3.5, 4.1.3.31
   H2O + Oxaloacetate + Propionyl-CoA -> CoA + H+ + 2-Methylcitrate  (cytosol)
   Genes: BAY61_RS18680
   KEGG R00931

3. 2-Hydroxybutane-1,2,3-tricarboxylate hydro-lyase, EC 4.2.1.79
   2-Methylcitrate <-> H2O + cis-2-Methylaconitate  (cytosol)
   Genes: BAY61_RS18690
   KEGG R04424

4. (2S,3R)-3-Hydroxybutane-1,2,3-tricarboxylate hydro-lyase, EC 4.2.1.99
   Methylisocitrate <-> H2O + cis-2-Methylaconitate  (cytosol)
   Genes: BAY61_RS17220
   KEGG R04425

5. Propanoate:CoA ligase (ADP-forming), EC 6.2.1.13
   ATP + CoA + Propionate <-> ADP + Phosphate + Propionyl-CoA  (cytosol)
   Genes: (BAY61_RS17355 and BAY61_RS29330 and BAY61_RS27290) or BAY61_RS23765
   KEGG R00920

6. (2S,3R)-3-hydroxybutane-1,2,3-tricarboxylate pyruvate-lyase (succinate-forming), EC 4.1.3.30
   Methylisocitrate <-> Pyruvate + Succinate  (cytosol)
   Genes: BAY61_RS18685
   KEGG R00409

7. ATP:propanoate adenylyltransferase, EC 6.2.1.1, 6.2.1.17
   PPi + Propionyladenylate -> ATP + Propionate  (cytosol)
   Genes: BAY61_RS17355 and BAY61_RS29330 and BAY61_RS27290
   KEGG R01354

8. ATP:propanoate phosphotransferase, EC 2.7.2.1, 2.7.2.15
   ATP + Propionate <-> ADP + Propionyl phosphate  (cytosol)
   Genes: BAY61_RS02485
   KEGG R01353

9. Propionyladenylate:CoA propionyltransferase, EC 6.2.1.1, 6.2.1.17
   CoA + Propionyladenylate -> AMP + H+ + Propionyl-CoA  (cytosol)
   Genes: BAY61_RS17355 and BAY61_RS29330 and BAY61_RS27290
   KEGG R00926

10. (S)-methylmalonyl-CoA carboxy-lyase (propanoyl-CoA-forming), EC 4.1.1.41, 4.1.1.94, 7.2.4.3
   H+ + D-methylmalonyl-CoA -> CO2 + Propionyl-CoA  (cytosol)
   KEGG R00923

Subsystem: Propanoate metabolism